Pyrimidine metabolism in Lactiplantibacillus plantarum
Subsystem of Lactobacillus plantarum strain RI-408 (Tjmoutinho/Lactobacillus), a genome-scale metabolic model of Lactiplantibacillus plantarum. It holds 43 reactions and 40 genes.
The model file names no subsystems; reactions are grouped by the subsystem or pathway that their identifiers have in BiGG, VMH, KEGG or MetaCyc, so a group may be only a fragment of its pathway.

1. ATP:CMP phosphotransferase, EC 2.7.4.14, 2.7.4.25
   ATP + CMP + H+ <=> ADP + CDP  (cytosol)
   Genes: 1590_._366_._peg_._2494

2. 2'-Deoxycytidine diphosphate:oxidized-thioredoxin 2'-oxidoreductase, EC 1.17.4.1
   CDP + trdrd => H2O + dCDP + trdox  (cytosol)
   Genes: 1590_._366_._peg_._1324 and 1590_._366_._peg_._2858 and 1590_._366_._peg_._2859

3. ATP:dCDP phosphotransferase, EC 2.7.4.6
   ATP + dCDP <=> ADP + dCTP  (cytosol)
   Genes: 1590_._366_._peg_._2537

4. ATP:dCMP phosphotransferase, EC 2.7.4.14, 2.7.4.25
   ATP + H+ + dCMP <=> ADP + dCDP  (cytosol)
   Genes: 1590_._366_._peg_._2494

5. NADPH:oxidized-thioredoxin oxidoreductase, EC 1.6.4.5, 1.8.1.9
   NADPH + H+ + trdox <=> NADP + trdrd  (cytosol)
   Genes: 1590_._366_._peg_._1443 or 1590_._366_._peg_._2798

6. 2'-Deoxyuridine 5'-triphosphate:oxydized-thioredoxin 2'-oxidoreductase, EC 1.17.4.2
   CTP + trdrd => H2O + dCTP + trdox  (cytosol)
   Genes: 1590_._366_._peg_._975

7. 2'-Deoxyuridine 5'-triphosphate:oxydized-thioredoxin 2'-oxidoreductase, EC 1.17.4.2
   UTP + trdrd => H2O + dUTP + trdox  (cytosol)
   Genes: 1590_._366_._peg_._975

8. ATP:dUDP phosphotransferase, EC 2.7.4.6
   ATP + dUDP <=> ADP + dUTP  (cytosol)
   Genes: 1590_._366_._peg_._2537

9. dUTP nucleotidohydrolase, EC 3.6.1.19, 3.6.1.23
   H2O + dUTP => PPi + 2 H+ + dUMP  (cytosol)
   Genes: 1590_._366_._peg_._2882 or 1590_._366_._peg_._213

10. ATP:deoxyuridine 5'-phosphotransferase, EC 2.7.1.21
   ATP + Deoxyuridine <=> ADP + H+ + dUMP  (cytosol)
   Genes: 1590_._366_._peg_._3037

11. ATP:dUMP phosphotransferase, EC 2.7.4.4, 2.7.4.9
   ATP + H+ + dUMP <=> ADP + dUDP  (cytosol)
   Genes: 1590_._366_._peg_._1062

12. 5,10-Methylenetetrahydrofolate:dUMP C-methyltransferase, EC 2.1.1.45
   5-10-Methylenetetrahydrofolate + dUMP => dTMP + Dihydrofolate  (cytosol)
   Genes: 1590_._366_._peg_._2483

13. ATP:thymidine 5'-phosphotransferase, EC 2.7.1.21
   ATP + Thymidine <=> ADP + H+ + dTMP  (cytosol)
   Genes: 1590_._366_._peg_._3037

14. ATP:dTMP phosphotransferase, EC 2.7.4.12, 2.7.4.13, 2.7.4.9
   ATP + H+ + dTMP <=> ADP + dTDP  (cytosol)
   Genes: 1590_._366_._peg_._2850

15. ATP:dTDP phosphotransferase, EC 2.7.4.6
   ATP + dTDP <=> ADP + TTP  (cytosol)
   Genes: 1590_._366_._peg_._2537

16. 2'-Deoxyuridine 5'-diphosphate:oxidized-thioredoxin 2'-oxidoreductase, EC 1.17.4.1
   UDP + trdrd => H2O + dUDP + trdox  (cytosol)
   Genes: 1590_._366_._peg_._1324 and 1590_._366_._peg_._2858 and 1590_._366_._peg_._2859

17. ATP:CDP phosphotransferase, EC 2.7.4.6
   ATP + CDP <=> ADP + CTP  (cytosol)
   Genes: 1590_._366_._peg_._2537

18. UTP:ammonia ligase(ADP-forming), EC 6.3.4.2
   ATP + NH3 + UTP <=> ADP + Phosphate + CTP + 2 H+  (cytosol)
   Genes: 1590_._366_._peg_._331 or 1590_._366_._peg_._235

19. dCMP aminohydrolase, EC 3.5.4.12
   H2O + H+ + dCMP => NH3 + dUMP  (cytosol)
   Genes: 1590_._366_._peg_._1739

20. Orotidine-5'-phosphate:diphosphate phospho-alpha-D-ribosyl-transferase, EC 2.4.2.10
   PRPP + Orotate => PPi + H+ + Orotidylic acid  (cytosol)
   Genes: 1590_._366_._peg_._1305 or 1590_._366_._peg_._1284

21. orotidine-5'-phosphate carboxy-lyase (UMP-forming), EC 4.1.1.23
   H+ + Orotidylic acid => CO2 + UMP  (cytosol)
   Genes: 1590_._366_._peg_._1304

22. GTP:uridine 5'-phosphotransferase, EC 2.7.1.48
   GTP + Uridine <=> GDP + H+ + UMP  (cytosol)
   Genes: 1590_._366_._peg_._2192

23. ATP:UMP phosphotransferase, EC 2.7.4.14, 2.7.4.22, 2.7.4.4
   ATP + H+ + UMP <=> ADP + UDP  (cytosol)
   Genes: 1590_._366_._peg_._2294 or 1590_._366_._peg_._1062

24. ATP:uridine 5'-phosphotransferase, EC 2.7.1.48
   ATP + Uridine <=> ADP + H+ + UMP  (cytosol)
   Genes: 1590_._366_._peg_._2192

25. ITP:uridine 5'-phosphotransferase, EC 2.7.1.48
   ITP + Uridine <=> H+ + IDP + UMP  (cytosol)
   Genes: 1590_._366_._peg_._2192

26. ITP:cytidine 5'-phosphotransferase, EC 2.7.1.48
   ITP + Cytidine <=> CMP + H+ + IDP  (cytosol)
   Genes: 1590_._366_._peg_._2494

27. (S)-Dihydroorotate amidohydrolase, EC 3.5.2.3
   H2O + S-Dihydroorotate <=> H+ + N-Carbamoyl-L-aspartate  (cytosol)
   Genes: 1590_._366_._peg_._1300

28. GTP:cytidine 5'-phosphotransferase, EC 2.7.1.-, 2.7.1.48
   GTP + Cytidine <=> GDP + CMP + H+  (cytosol)
   Genes: 1590_._366_._peg_._2192

29. 2',3'-Cyclic CMP 3'-nucleotidohydrolase, EC 3.1.4.16
   H2O + 2',3'-Cyclic CMP => H+ + 3'-CMP  (cytosol)
   Genes: 1590_._366_._peg_._207

30. 5,6-Dihydrouracil:NAD+ oxidoreductase, EC 1.3.1.1
   NAD + Hydrouracil <=> NADH + H+ + Uracil  (cytosol)
   Genes: 1590_._366_._peg_._1540

31. uracil hydro-lyase (adding D-ribose 5-phosphate;pseudouridine-5'-phosphate-forming), EC 3.2.-.-, 4.2.1.70
   Uracil + ribose-5-phosphate => H2O + Pseudouridine 5'-phosphate  (cytosol)
   Genes: 1590_._366_._peg_._2499 and 1590_._366_._peg_._2633 and 1590_._366_._peg_._51

32. UMP:diphosphate phospho-alpha-D-ribosyltransferase, EC 2.4.2.9
   Uracil + PRPP => PPi + H+ + UMP  (cytosol)
   Genes: (1590_._366_._peg_._1298 or 1590_._366_._peg_._50) and 1590_._366_._peg_._2104

33. Uridine:phosphate alpha-D-ribosyltransferase, EC 2.4.2.2, 2.4.2.3
   Phosphate + Uridine <=> Uracil + Ribose 1-phosphate  (cytosol)
   Genes: 1590_._366_._peg_._810

34. 2',3'-Cyclic UMP 3'-nucleotidohydrolase, EC 3.1.4.16
   H2O + 2',3'-Cyclic UMP => H+ + 3'-UMP  (cytosol)
   Genes: 1590_._366_._peg_._207

35. hydrogen-carbonate:L-glutamine amido-ligase (ADP-forming, carbamate-phosphorylating), EC 6.3.5.5
   H2O + 2 ATP + L-Glutamine + H2CO3 => 2 ADP + Phosphate + L-Glutamate + 2 H+ + Carbamoylphosphate  (cytosol)
   Genes: (1590_._366_._peg_._1301 or 1590_._366_._peg_._308 or 1590_._366_._peg_._49) and (1590_._366_._peg_._1302 or 1590_._366_._peg_._309 or 1590_._366_._peg_._48)

36. Carbamoyl-phosphate:L-aspartate carbamoyltransferase, EC 2.1.3.2
   L-Aspartate + Carbamoylphosphate => Phosphate + H+ + N-Carbamoyl-L-aspartate  (cytosol)
   Genes: 1590_._366_._peg_._1299

37. ATP:cytidine 5'-phosphotransferase, EC 2.7.1.-, 2.7.1.213, 2.7.1.48
   ATP + Cytidine <=> ADP + CMP + H+  (cytosol)
   Genes: 1590_._366_._peg_._2192

38. Deoxycytidine aminohydrolase, EC 3.5.4.14, 3.5.4.5
   H2O + H+ + Deoxycytidine => NH3 + Deoxyuridine  (cytosol)
   Genes: 1590_._366_._peg_._2227

39. Cytidine aminohydrolase, EC 3.5.4.5
   H2O + H+ + Cytidine => NH3 + Uridine  (cytosol)
   Genes: 1590_._366_._peg_._2227

40. 5,6-Dihydrothymine:NAD+ oxidoreductase, EC 1.3.1.1
   NAD + Dihydrothymine <=> NADH + H+ + Thymine  (cytosol)
   Genes: 1590_._366_._peg_._1540

41. ATP:UDP phosphotransferase, EC 2.7.4.6
   ATP + UDP <=> ADP + UTP  (cytosol)
   Genes: 1590_._366_._peg_._2537

42. UTP:L-glutamine amido-ligase (ADP-forming), EC 6.3.4.2
   H2O + ATP + L-Glutamine + UTP => ADP + Phosphate + L-Glutamate + CTP + 2 H+  (cytosol)
   Genes: 1590_._366_._peg_._331 or 1590_._366_._peg_._235

43. UTP:cytidine 5'-phosphotransferase, EC 2.7.1.48
   UTP + Cytidine <=> UDP + CMP + H+  (cytosol)
   Genes: 1590_._366_._peg_._2192

Genes: 1590_._366_._peg_._2494, 1590_._366_._peg_._2537, 1590_._366_._peg_._975, 1590_._366_._peg_._1304, 1590_._366_._peg_._1739, 1590_._366_._peg_._1305, 1590_._366_._peg_._1284, 1590_._366_._peg_._1300, 1590_._366_._peg_._2192, 1590_._366_._peg_._207, 1590_._366_._peg_._3037, 1590_._366_._peg_._1540, 1590_._366_._peg_._2499, 1590_._366_._peg_._2633, 1590_._366_._peg_._51, 1590_._366_._peg_._1298, 1590_._366_._peg_._50, 1590_._366_._peg_._2104, 1590_._366_._peg_._331, 1590_._366_._peg_._235, 1590_._366_._peg_._1299, 1590_._366_._peg_._1301, 1590_._366_._peg_._308, 1590_._366_._peg_._49, 1590_._366_._peg_._1302, 1590_._366_._peg_._309, 1590_._366_._peg_._48, 1590_._366_._peg_._810, 1590_._366_._peg_._1062, 1590_._366_._peg_._2227, 1590_._366_._peg_._1324, 1590_._366_._peg_._2858, 1590_._366_._peg_._2859, 1590_._366_._peg_._2294, 1590_._366_._peg_._2882, 1590_._366_._peg_._213, 1590_._366_._peg_._2850, 1590_._366_._peg_._1443, 1590_._366_._peg_._2798, 1590_._366_._peg_._2483